KBase model GCF_000016825.1: Pyruvate metabolism
Organism: Limosilactobacillus reuteri subsp. reuteri JCM 1112 = DSM 20016
6 reactions and 11 genes.
The model file names no subsystems; reactions are grouped by the subsystem or pathway that their identifiers have in BiGG, VMH, KEGG or MetaCyc, so a group may be only a fragment of its pathway.

reaction | equation | compartment | EC | gene rule | PMID
rxn00146_c0: (R)-Lactate:ferricytochrome-c 2-oxidoreductase | 2 Cytochrome c3+ + D-Lactate <-> Pyruvate + 2 H+ + 2 Cytochrome c2+ | cytosol | 1.1.2.4 | LREU_RS08830 and LREU_RS03675 and LREU_RS00220 and LREU_RS08525 | -
rxn00500_c0: (R)-Lactate:NAD+ oxidoreductase | NAD + D-Lactate <-> NADH + Pyruvate + H+ | cytosol | 1.1.1.28 | LREU_RS08830 and LREU_RS03675 and LREU_RS00220 and LREU_RS08525 | -
rxn00145_c0: (S)-Lactate:ferricytochrome-c 2-oxidoreductase | 2 Cytochrome c3+ + L-Lactate <-> Pyruvate + 2 H+ + 2 Cytochrome c2+ | cytosol | 1.1.2.3 | LREU_RS00995 and LREU_RS03845 and LREU_RS04775 and LREU_RS07335 and LREU_RS09895 and LREU_RS06655 | -
rxn00330_c0: acetyl-CoA:glyoxylate C-acetyltransferase (thioester-hydrolysing, carboxymethyl-forming) | H2O + Acetyl-CoA + Glyoxalate -> CoA + H+ + L-Malate | cytosol | 2.3.3.9, 4.1.3.2 | - | -
rxn00159_c0: (S)-malate:NAD+ oxidoreductase (decarboxylating) | NAD + L-Malate -> NADH + CO2 + Pyruvate | cytosol | 1.1.1.38, 1.1.1.39 | LREU_RS08050 | -
rxn00251_c0: phosphate:oxaloacetate carboxy-lyase (adding phosphate;phosphoenolpyruvate-forming) | H2O + CO2 + Phosphoenolpyruvate -> Phosphate + Oxaloacetate + H+ | cytosol | 4.1.1.31 | - | -